A KEGG organism pathway
Organism: Zobellella denitrificans (Prokaryotes > Bacteria > other Gammaproteobacteria > Zobellella) (part 4 of 9)
Projected from a reference pathway through KEGG orthologs, so not all of it need apply to this organism.

Reaction sequence 39
(2) gamma-L-Glutamylputrescine <=> gamma-Glutamyl-gamma-aminobutyraldehyde. gamma-L-Glutamylputrescine + H2O + Oxygen <=> gamma-Glutamyl-gamma-aminobutyraldehyde + Ammonia + Hydrogen peroxide (R07415, EC 1.4.3.-). Catalysed by gamma-glutamylputrescine oxidase: AN401_11295, AN401_15140.
(3) gamma-Glutamyl-gamma-aminobutyraldehyde <=> 4-(L-gamma-Glutamylamino)butanoate. gamma-Glutamyl-gamma-aminobutyraldehyde + NAD+ + H2O <=> 4-(L-gamma-Glutamylamino)butanoate + NADH + H+ (R07417, EC 1.2.1.99). Catalysed by 4-(gamma-glutamylamino)butanal dehydrogenase: AN401_15145. Alternatively: gamma-Glutamyl-gamma-aminobutyraldehyde + NADP+ + H2O <=> 4-(L-gamma-Glutamylamino)butanoate + NADPH + H+ (R07418, EC 1.2.1.99). Catalysed by 4-(gamma-glutamylamino)butanal dehydrogenase: AN401_15145.
(4) 4-(L-gamma-Glutamylamino)butanoate <=> 4-Aminobutanoate. 4-(L-gamma-Glutamylamino)butanoate + H2O <=> 4-Aminobutanoate + L-Glutamate (R07419, EC 3.5.1.94). Catalysed by gamma-glutamyl-gamma-aminobutyrate hydrolase: AN401_15155.

Reaction sequence 40
(1) Sedoheptulose 7-phosphate <=> D-glycero-beta-D-manno-Heptose 7-phosphate (R05645, EC 5.3.1.28). Catalysed by D-sedoheptulose 7-phosphate isomerase: gmhA (AN401_13375).
(2) D-glycero-beta-D-manno-Heptose 7-phosphate <=> D-glycero-beta-D-manno-Heptose 1,7-bisphosphate. ATP + D-glycero-beta-D-manno-Heptose 7-phosphate <=> ADP + D-glycero-beta-D-manno-Heptose 1,7-bisphosphate (R05646, EC 2.7.1.167). Catalysed by D-beta-D-heptose 7-phosphate kinase / D-beta-D-heptose 1-phosphate adenosyltransferase: AN401_02040.
(3) D-glycero-beta-D-manno-Heptose 1,7-bisphosphate <=> D-glycero-beta-D-manno-Heptose 1-phosphate. D-glycero-beta-D-manno-Heptose 1,7-bisphosphate + H2O <=> D-glycero-beta-D-manno-Heptose 1-phosphate + Orthophosphate (R05647, EC 3.1.3.82). Catalysed by D-glycero-D-manno-heptose 1,7-bisphosphate phosphatase: AN401_01550.
(4) D-glycero-beta-D-manno-Heptose 1-phosphate <=> ADP-D-glycero-beta-D-manno-heptose. ATP + D-glycero-beta-D-manno-Heptose 1-phosphate <=> Diphosphate + ADP-D-glycero-beta-D-manno-heptose (R05644, EC 2.7.7.70). Catalysed by D-beta-D-heptose 7-phosphate kinase / D-beta-D-heptose 1-phosphate adenosyltransferase: AN401_02040.
(5) ADP-D-glycero-beta-D-manno-heptose <=> ADP-L-glycero-beta-D-manno-heptose (R05176, EC 5.1.3.20). Catalysed by ADP-L-glycero-D-manno-heptose 6-epimerase: AN401_00770.

Reaction sequence 41
(1) L-Tyrosine <=> 3-(4-Hydroxyphenyl)pyruvate. L-Tyrosine + 2-Oxoglutarate <=> 3-(4-Hydroxyphenyl)pyruvate + L-Glutamate (R00734, EC 2.6.1.57, 2.6.1.9). Catalysed by histidinol-phosphate aminotransferase: AN401_09525, AN401_11915; aromatic-amino-acid transaminase: AN401_09565.
(2) 3-(4-Hydroxyphenyl)pyruvate <=> Homogentisate. 3-(4-Hydroxyphenyl)pyruvate + Oxygen <=> Homogentisate + CO2 (R02521, EC 1.13.11.27). Catalysed by 4-hydroxyphenylpyruvate dioxygenase: AN401_15210.
(3) Homogentisate <=> 4-Maleylacetoacetate. Homogentisate + Oxygen <=> 4-Maleylacetoacetate (R02519, EC 1.13.11.5). Catalysed by homogentisate 1,2-dioxygenase: AN401_15405.
(4) 4-Maleylacetoacetate <=> 4-Fumarylacetoacetate (R03181, EC 5.2.1.2). Catalysed by maleylacetoacetate isomerase: AN401_12520, AN401_15415.
(5) 4-Fumarylacetoacetate <=> Acetoacetate + Fumarate. Acetoacetate + Fumarate <=> 4-Fumarylacetoacetate + H2O (R01364, EC 3.7.1.2). Catalysed by fumarylacetoacetate (FAA) hydrolase: AN401_15410.

Reaction sequence 42
(1) L-Valine <=> 3-Methyl-2-oxobutanoic acid. Reaction R01214 (AN401_18870), as in step 5 of reaction sequence 6.
(2) 3-Methyl-2-oxobutanoic acid <=> 2-Dehydropantoate. 5,10-Methylenetetrahydrofolate + 3-Methyl-2-oxobutanoic acid + H2O <=> Tetrahydrofolate + 2-Dehydropantoate (R01226, EC 2.1.2.11). Catalysed by 3-methyl-2-oxobutanoate hydroxymethyltransferase: panB (AN401_01370).
(3) 2-Dehydropantoate <=> (R)-Pantoate. (R)-Pantoate + NADP+ <=> 2-Dehydropantoate + NADPH + H+ (R02472, EC 1.1.1.169). Catalysed by 2-dehydropantoate 2-reductase: AN401_01925, AN401_13835.
(4) New starting compound: L-Aspartate <=> beta-Alanine. L-Aspartate <=> beta-Alanine + CO2 (R00489, EC 4.1.1.11). Catalysed by aspartate 1-decarboxylase: AN401_01360.
(5) (R)-Pantoate + beta-Alanine <=> Pantothenate. ATP + (R)-Pantoate + beta-Alanine <=> AMP + Diphosphate + Pantothenate (R02473, EC 6.3.2.1). Catalysed by pantoate--beta-alanine ligase: panC (AN401_01365).

Reaction sequence 43
(1) D-Fructose 6-phosphate + D-Glyceraldehyde 3-phosphate <=> D-Erythrose 4-phosphate + D-Xylulose 5-phosphate (R01067, EC 2.2.1.1). Catalysed by transketolase: AN401_05245, AN401_08025, AN401_08065, AN401_08070.
(2) D-Erythrose 4-phosphate + D-Fructose 6-phosphate <=> Sedoheptulose 7-phosphate + D-Glyceraldehyde 3-phosphate. Sedoheptulose 7-phosphate + D-Glyceraldehyde 3-phosphate <=> D-Erythrose 4-phosphate + D-Fructose 6-phosphate (R08575, EC 2.2.1.2). Catalysed by transaldolase: AN401_05915, AN401_08020.
(3) Sedoheptulose 7-phosphate + D-Glyceraldehyde 3-phosphate <=> D-Ribose 5-phosphate + D-Xylulose 5-phosphate (R01641, EC 2.2.1.1). Catalysed by transketolase: AN401_05245, AN401_08025, AN401_08065, AN401_08070.
(4) D-Xylulose 5-phosphate <=> D-Ribulose 5-phosphate. D-Ribulose 5-phosphate <=> D-Xylulose 5-phosphate (R01529, EC 5.1.3.1). Catalysed by ribulose-phosphate 3-epimerase: AN401_15445.
(5) D-Ribulose 5-phosphate <=> D-Ribose 5-phosphate. D-Ribose 5-phosphate <=> D-Ribulose 5-phosphate (R01056, EC 5.3.1.6). Catalysed by ribose 5-phosphate isomerase A: AN401_06500; ribose 5-phosphate isomerase B: AN401_08050.

Reaction sequence 44
(1) Pantothenate <=> D-4'-Phosphopantothenate. ATP + Pantothenate <=> ADP + D-4'-Phosphopantothenate (R03018, EC 2.7.1.33). Catalysed by type I pantothenate kinase: AN401_01210.
(2) D-4'-Phosphopantothenate <=> (R)-4'-Phosphopantothenoyl-L-cysteine. CTP + D-4'-Phosphopantothenate + L-Cysteine <=> CMP + Diphosphate + (R)-4'-Phosphopantothenoyl-L-cysteine (R04231, EC 6.3.2.5). Catalysed by phosphopantothenoylcysteine decarboxylase / phosphopantothenate---cysteine ligase: AN401_00695.
(3) (R)-4'-Phosphopantothenoyl-L-cysteine <=> Pantetheine 4'-phosphate. (R)-4'-Phosphopantothenoyl-L-cysteine <=> Pantetheine 4'-phosphate + CO2 (R03269, EC 4.1.1.36). Catalysed by phosphopantothenoylcysteine decarboxylase / phosphopantothenate---cysteine ligase: AN401_00695.
(4) Pantetheine 4'-phosphate <=> Dephospho-CoA. ATP + Pantetheine 4'-phosphate <=> Diphosphate + Dephospho-CoA (R03035, EC 2.7.7.3). Catalysed by pantetheine-phosphate adenylyltransferase: AN401_00720.
(5) Dephospho-CoA <=> CoA. ATP + Dephospho-CoA <=> ADP + CoA (R00130, EC 2.7.1.24). Catalysed by dephospho-CoA kinase: coaE (AN401_15975).

Reaction sequence 45
(1) Pimeloyl-[acyl-carrier protein] <=> 8-Amino-7-oxononanoate. Pimeloyl-[acyl-carrier protein] + L-Alanine <=> 8-Amino-7-oxononanoate + Acyl-carrier protein + CO2 (R10124, EC 2.3.1.47). Catalysed by 8-amino-7-oxononanoate synthase: AN401_12465.
(2) New starting compound: Pimeloyl-CoA <=> 8-Amino-7-oxononanoate. Pimeloyl-CoA + L-Alanine <=> 8-Amino-7-oxononanoate + CoA + CO2 (R03210, EC 2.3.1.47). Catalysed by 8-amino-7-oxononanoate synthase: AN401_12465.
(3) 8-Amino-7-oxononanoate <=> 7,8-Diaminononanoate. S-Adenosyl-L-methionine + 8-Amino-7-oxononanoate <=> S-Adenosyl-4-methylthio-2-oxobutanoate + 7,8-Diaminononanoate (R03231, EC 2.6.1.62). Catalysed by adenosylmethionine---8-amino-7-oxononanoate aminotransferase: AN401_12475.
(4) 7,8-Diaminononanoate <=> Dethiobiotin. ATP + 7,8-Diaminononanoate + CO2 <=> ADP + Orthophosphate + Dethiobiotin (R03182, EC 6.3.3.3). Catalysed by dethiobiotin synthetase: bioD (AN401_12455).
(5) Dethiobiotin <=> Biotin. Dethiobiotin + Sulfur donor + 2 S-Adenosyl-L-methionine + 2 e- + 2 H+ <=> Biotin + 2 L-Methionine + 2 5'-Deoxyadenosine (R01078, EC 2.8.1.6). Catalysed by biotin synthase: AN401_12470.

Reaction sequence 46
(1) GTP <=> (8S)-3',8-Cyclo-7,8-dihydroguanosine 5'-triphosphate. GTP + S-Adenosyl-L-methionine + Reduced acceptor <=> (8S)-3',8-Cyclo-7,8-dihydroguanosine 5'-triphosphate + 5'-Deoxyadenosine + L-Methionine + Acceptor (R09394, EC 4.1.99.22). Catalysed by GTP 3',8-cyclase: moaA (AN401_11365).
(2) (8S)-3',8-Cyclo-7,8-dihydroguanosine 5'-triphosphate <=> Precursor Z. (8S)-3',8-Cyclo-7,8-dihydroguanosine 5'-triphosphate + H2O <=> Precursor Z + Diphosphate (R11372, EC 4.6.1.17). Catalysed by cyclic pyranopterin monophosphate synthase: moaC (AN401_11320).
(3) Precursor Z <=> Molybdopterin. Precursor Z + 2 Thiocarboxy-[sulfur-carrier protein] <=> Molybdopterin + 2 Sulfur-carrier protein (R09395, EC 2.8.1.12). Catalysed by molybdopterin synthase catalytic subunit: AN401_11310.
(4) Molybdopterin <=> Adenylated molybdopterin. ATP + Molybdopterin <=> Diphosphate + Adenylated molybdopterin (R09726, EC 2.7.7.75). Catalysed by molybdopterin adenylyltransferase: AN401_11325.
(5) Adenylated molybdopterin <=> Molybdoenzyme molybdenum cofactor. Adenylated molybdopterin + Molybdate <=> Molybdoenzyme molybdenum cofactor + AMP + H2O (R09735, EC 2.10.1.1). Catalysed by molybdopterin molybdotransferase: AN401_10200.

Reaction sequence 47 (genes listed for only part of it)
(1) L-Lysine <=> Cadaverine. L-Lysine <=> Cadaverine + CO2 (R00462, EC 4.1.1.18). Catalysed by lysine decarboxylase: AN401_17275.
(2) Cadaverine <=> N-Hydroxycadaverine. Cadaverine + FADH2 + Oxygen <=> N-Hydroxycadaverine + FAD + H2O (R13598, EC 1.14.13.-). Catalysed by putrescine/cadaverine/1,3-diaminopropane N-hydroxylase: AN401_17280.
(3) N-Hydroxycadaverine <=> N1-Hydroxy-N1-succinylcadaverine. N-Hydroxycadaverine + Succinyl-CoA <=> N1-Hydroxy-N1-succinylcadaverine + CoA (R13599, EC 2.3.1.-). Catalysed by hydroxycadaverine acyltransferase: AN401_17290.
(4) N1-Hydroxy-N1-succinylcadaverine <=> Desferrioxamine G1. 3 N1-Hydroxy-N1-succinylcadaverine + ATP <=> Desferrioxamine G1 + Diphosphate + AMP + H2O (R13601, EC 6.3.2.-). Catalysed by desferrioxamine E synthetase: AN401_17295.
(5) Desferrioxamine G1 <=> Desferrioxamine E. Desferrioxamine G1 + ATP <=> Desferrioxamine E + Diphosphate + AMP (R13602, EC 2.3.1.-). Catalysed by desferrioxamine E synthetase: AN401_17295.
(6) From the product of step 2: N-Hydroxycadaverine <=> N-Hydroxy-N-acetylcadaverine. N-Hydroxycadaverine + Acetyl-CoA <=> N-Hydroxy-N-acetylcadaverine + CoA (R13600). Catalysed by hydroxycadaverine acyltransferase: AN401_17290.
(7) N-Hydroxy-N-acetylcadaverine + N1-Hydroxy-N1-succinylcadaverine <=> Deferoxamine. Reaction R13603. No gene is listed for this step.

Reaction sequence 48
(1) IMP <=> N6-(1,2-Dicarboxyethyl)-AMP. GTP + IMP + L-Aspartate <=> GDP + Orthophosphate + N6-(1,2-Dicarboxyethyl)-AMP (R01135, EC 6.3.4.4). Catalysed by adenylosuccinate synthase: AN401_03640.
(2) N6-(1,2-Dicarboxyethyl)-AMP <=> AMP. N6-(1,2-Dicarboxyethyl)-AMP <=> Fumarate + AMP (R01083, EC 4.3.2.2). Catalysed by adenylosuccinate lyase: AN401_12905.
(3) AMP <=> ADP. ATP + AMP <=> 2 ADP (R00127, EC 2.7.4.3). Catalysed by adenylate kinase: AN401_09885.
(4) ADP <=> ATP. ATP + NDP <=> ADP + Nucleoside triphosphate (R00331, EC 2.7.4.6). Catalysed by nucleoside-diphosphate kinase: AN401_13105.

Reaction sequence 49
(1) D-Ribulose 5-phosphate <=> D-Arabinose 5-phosphate. D-Arabinose 5-phosphate <=> D-Ribulose 5-phosphate (R01530, EC 5.3.1.13). Catalysed by arabinose-5-phosphate isomerase: AN401_16400.
(2) D-Arabinose 5-phosphate <=> 3-Deoxy-D-manno-octulosonate 8-phosphate. 3-Deoxy-D-manno-octulosonate 8-phosphate + Orthophosphate <=> Phosphoenolpyruvate + D-Arabinose 5-phosphate + H2O (R03254, EC 2.5.1.55). Catalysed by 2-dehydro-3-deoxyphosphooctonate aldolase (KDO 8-P synthase): AN401_13475.
(3) 3-Deoxy-D-manno-octulosonate 8-phosphate <=> 3-Deoxy-D-manno-octulosonate. 3-Deoxy-D-manno-octulosonate 8-phosphate + H2O <=> 3-Deoxy-D-manno-octulosonate + Orthophosphate (R03350, EC 3.1.3.45). Catalysed by 3-deoxy-D-manno-octulosonate 8-phosphate phosphatase (KDO 8-P phosphatase): AN401_16405.
(4) 3-Deoxy-D-manno-octulosonate <=> CMP-3-deoxy-D-manno-octulosonate. CTP + 3-Deoxy-D-manno-octulosonate <=> Diphosphate + CMP-3-deoxy-D-manno-octulosonate (R03351, EC 2.7.7.38). Catalysed by 3-deoxy-manno-octulosonate cytidylyltransferase (CMP-KDO synthetase): AN401_12175.

Reaction sequence 50 (genes listed for only part of it)
(1) L-Histidine <=> Urocanate. L-Histidine <=> Urocanate + Ammonia (R01168, EC 4.3.1.3). Catalysed by histidine ammonia-lyase: AN401_03350.
(2) Urocanate <=> 4-Imidazolone-5-propanoate. 4-Imidazolone-5-propanoate <=> Urocanate + H2O (R02914, EC 4.2.1.49). Catalysed by urocanate hydratase: AN401_03345.
(3) 4-Imidazolone-5-propanoate <=> N-Formimino-L-glutamate. 4-Imidazolone-5-propanoate + H2O <=> N-Formimino-L-glutamate (R02288, EC 3.5.2.7). Catalysed by imidazolonepropionase: AN401_03335.
(4) N-Formimino-L-glutamate <=> N-Formyl-L-glutamate. Reaction R02286. No gene is listed for this step.
(5) N-Formyl-L-glutamate <=> L-Glutamate. Reaction R00525. No gene is listed for this step.
  Alternative to steps 4-5: N-Formimino-L-glutamate <=> L-Glutamate. N-Formimino-L-glutamate + H2O <=> L-Glutamate + Formamide (R02285, EC 3.5.3.8). Catalysed by formiminoglutamase: AN401_03340.

Reaction sequence 51
(1) Sulfate <=> Adenylyl sulfate. ATP + Sulfate <=> Diphosphate + Adenylyl sulfate (R00529, EC 2.7.7.4). Catalysed by bifunctional enzyme CysN/CysC: AN401_07570; sulfate adenylyltransferase subunit 2: AN401_07575.
(2) Adenylyl sulfate <=> 3'-Phosphoadenylyl sulfate. ATP + Adenylyl sulfate <=> ADP + 3'-Phosphoadenylyl sulfate (R00509, EC 2.7.1.25). Catalysed by bifunctional enzyme CysN/CysC: AN401_07570.
(3) 3'-Phosphoadenylyl sulfate <=> Sulfite. Thioredoxin + 3'-Phosphoadenylyl sulfate <=> Thioredoxin disulfide + Sulfite + Adenosine 3',5'-bisphosphate (R02021, EC 1.8.4.8). Catalysed by phosphoadenosine phosphosulfate reductase: AN401_01305.
(4) Sulfite <=> Hydrogen sulfide. Hydrogen sulfide + 3 NADP+ + 3 H2O <=> Sulfite + 3 NADPH + 3 H+ (R00858, EC 1.8.1.2). Catalysed by sulfite reductase (NADPH) flavoprotein alpha-component: AN401_01295; sulfite reductase (NADPH) hemoprotein beta-component: AN401_01300.

Reaction sequence 52
(1) Glycine + Lipoylprotein <=> [Protein]-S8-aminomethyldihydrolipoyllysine + CO2 (R03425, EC 1.4.4.2). Catalysed by glycine cleavage system P protein (glycine dehydrogenase): AN401_06555.
(2) [Protein]-S8-aminomethyldihydrolipoyllysine + Tetrahydrofolate <=> Dihydrolipoylprotein + 5,10-Methylenetetrahydrofolate + Ammonia (R04125, EC 2.1.2.10). Catalysed by glycine cleavage system T protein (aminomethyltransferase): gcvT (AN401_06545).
(3) Dihydrolipoylprotein <=> Lipoylprotein. Dihydrolipoylprotein + NAD+ <=> Lipoylprotein + NADH + H+ (R03815, EC 1.8.1.4). Catalysed by dihydrolipoyl dehydrogenase: AN401_15505, AN401_15920.
(4) From the substrate of step 2: Glycine + Tetrahydrofolate <=> Ammonia + 5,10-Methylenetetrahydrofolate. Glycine + Tetrahydrofolate + NAD+ <=> 5,10-Methylenetetrahydrofolate + Ammonia + CO2 + NADH + H+ (R01221, EC 1.4.1.27). Catalysed by glycine cleavage system P protein (glycine dehydrogenase): AN401_06555; dihydrolipoyl dehydrogenase: AN401_15505, AN401_15920; glycine cleavage system T protein (aminomethyltransferase): gcvT; glycine cleavage system H protein: AN401_06550.

Reaction sequence 53
(1) Catechol <=> cis,cis-Muconate. Catechol + Oxygen <=> cis,cis-Muconate (R00817, EC 1.13.11.1). Catalysed by catechol 1,2-dioxygenase: AN401_00185.
(2) cis,cis-Muconate <=> (S)-5-Oxo-2,5-dihydrofuran-2-acetate (R06989, EC 5.5.1.1). Catalysed by muconate cycloisomerase: AN401_00195.
(3) (S)-5-Oxo-2,5-dihydrofuran-2-acetate <=> 2-Oxo-2,3-dihydrofuran-5-acetate (R06990, EC 5.3.3.4). Catalysed by muconolactone D-isomerase: AN401_00190.
(4) 2-Oxo-2,3-dihydrofuran-5-acetate <=> 3-Oxoadipate. 2-Oxo-2,3-dihydrofuran-5-acetate + H2O <=> 3-Oxoadipate (R02991, EC 3.1.1.24). Catalysed by 3-oxoadipate enol-lactonase: AN401_00225.

Reaction sequence 54
(1) 3-Methyl-2-oxobutanoic acid + Acetyl-CoA <=> alpha-Isopropylmalate. alpha-Isopropylmalate + CoA <=> Acetyl-CoA + 3-Methyl-2-oxobutanoic acid + H2O (R01213, EC 2.3.3.13). Catalysed by 2-isopropylmalate synthase: AN401_01625.
(2) alpha-Isopropylmalate => (2R,3S)-3-Isopropylmalate. alpha-Isopropylmalate <=> 2-Isopropylmaleate + H2O (R03968, EC 4.2.1.33). Catalysed by 3-isopropylmalate/(R)-2-methylmalate dehydratase large subunit: AN401_01615; 3-isopropylmalate/(R)-2-methylmalate dehydratase small subunit: leuD (AN401_01610). Then: (2R,3S)-3-Isopropylmalate <=> 2-Isopropylmaleate + H2O (R04001, EC 4.2.1.33). Catalysed by 3-isopropylmalate/(R)-2-methylmalate dehydratase large subunit: AN401_01615; 3-isopropylmalate/(R)-2-methylmalate dehydratase small subunit: leuD.
(3) (2R,3S)-3-Isopropylmalate <=> 4-Methyl-2-oxopentanoate. (2R,3S)-3-Isopropylmalate + NAD+ <=> (2S)-2-Isopropyl-3-oxosuccinate + NADH + H+ (R04426, EC 1.1.1.85). Catalysed by 3-isopropylmalate dehydrogenase: AN401_01620, AN401_07780. Then: 4-Methyl-2-oxopentanoate + CO2 <=> (2S)-2-Isopropyl-3-oxosuccinate (R01652). Non-enzymatic.

Reaction sequence 55 (genes listed for only part of it)
(1) Acetyl-CoA <=> Malonyl-CoA. ATP + Acetyl-CoA + HCO3- <=> ADP + Orthophosphate + Malonyl-CoA (R00742, EC 6.4.1.2). Catalysed by acetyl-CoA carboxylase, biotin carboxylase subunit: AN401_04070; acetyl-CoA carboxylase carboxyl transferase subunit alpha: AN401_12790; acetyl-CoA carboxylase carboxyl transferase subunit beta: AN401_10900; acetyl-CoA carboxylase biotin carboxyl carrier protein: AN401_04075.
(2) Malonyl-CoA <=> Malonyl-[acyl-carrier protein]. Malonyl-CoA + Acyl-carrier protein <=> CoA + Malonyl-[acyl-carrier protein] (R01626, EC 2.3.1.39). Catalysed by [acyl-carrier-protein] S-malonyltransferase: AN401_08910.
(3) From the substrate of step 1: Acetyl-CoA <=> Acetyl-[acyl-carrier protein]. Reaction R01624. No gene is listed for this step.
(4) Acetyl-[acyl-carrier protein] + Malonyl-[acyl-carrier protein] <=> Acetoacetyl-[acp]. Reaction R04355 (AN401_10925, AN401_08925), as in step 1 of reaction sequence 1.
  Alternative to steps 3-4: Acetyl-CoA + Malonyl-[acyl-carrier protein] <=> Acetoacetyl-[acp]. Acetyl-CoA + Malonyl-[acyl-carrier protein] <=> Acetoacetyl-[acp] + CoA + CO2 (R10707, EC 2.3.1.180). Catalysed by 3-oxoacyl-[acyl-carrier-protein] synthase III: AN401_08905, AN401_13870.

Reaction sequence 56
(1) Octanoyl-[acp] <=> [Lipoyl-carrier protein E2]-N6-octanoyl-L-lysine. Octanoyl-[acp] + Lipoyl-carrier protein E2 <=> [Lipoyl-carrier protein E2]-N6-octanoyl-L-lysine + Acyl-carrier protein (R12427, EC 2.3.1.181). Catalysed by lipoyl(octanoyl) transferase: AN401_13655.
(2) [Lipoyl-carrier protein E2]-N6-octanoyl-L-lysine <=> Enzyme N6-(dihydrolipoyl)lysine. [Lipoyl-carrier protein E2]-N6-octanoyl-L-lysine + [Fe-S] cluster scaffold protein carrying a [4Fe-4S]2+ cluster + 2 S-Adenosyl-L-methionine + 2 Reduced [2Fe-2S] ferredoxin + 8 H+ <=> Enzyme N6-(dihydrolipoyl)lysine + [Fe-S] cluster scaffold protein + 2 Hydrogen sulfide + 4 Fe2+ + 2 L-Methionine + 2 5'-Deoxyadenosine + 2 Oxidized [2Fe-2S] ferredoxin (R12423, EC 2.8.1.8). Catalysed by lipoyl synthase: AN401_13660.
(3) From the substrate of step 1: Octanoyl-[acp] <=> [Glycine cleavage system H]-N6-octanoyl-L-lysine. Octanoyl-[acp] + Glycine cleavage system H <=> [Glycine cleavage system H]-N6-octanoyl-L-lysine + Acyl-carrier protein (R12428, EC 2.3.1.181). Catalysed by lipoyl(octanoyl) transferase: AN401_13655.
(4) [Glycine cleavage system H]-N6-octanoyl-L-lysine <=> Dihydrolipoylprotein. [Glycine cleavage system H]-N6-octanoyl-L-lysine + [Fe-S] cluster scaffold protein carrying a [4Fe-4S]2+ cluster + 2 S-Adenosyl-L-methionine + 2 Reduced [2Fe-2S] ferredoxin + 8 H+ <=> Dihydrolipoylprotein + [Fe-S] cluster scaffold protein + 2 Hydrogen sulfide + 4 Fe2+ + 2 L-Methionine + 2 5'-Deoxyadenosine + 2 Oxidized [2Fe-2S] ferredoxin (R12424, EC 2.8.1.8). Catalysed by lipoyl synthase: AN401_13660.

Reaction sequence 57
(1) UDP-N-acetyl-alpha-D-glucosamine <=> UDP-2-acetamido-2,6-dideoxy-beta-L-arabino-hexos-4-ulose. UDP-N-acetyl-alpha-D-glucosamine <=> UDP-2-acetamido-2,6-dideoxy-beta-L-arabino-hexos-4-ulose + H2O (R09697, EC 4.2.1.115). Catalysed by UDP-N-acetylglucosamine 4,6-dehydratase: AN401_12715.
(2) UDP-2-acetamido-2,6-dideoxy-beta-L-arabino-hexos-4-ulose <=> UDP-2-acetamido-2,6-dideoxy-beta-L-lyxo-4-hexulose (R12553, EC 1.1.1.367). Catalysed by UDP-2-acetamido-2,6-beta-L-arabino-hexul-4-ose reductase: AN401_12710.
(3) UDP-2-acetamido-2,6-dideoxy-beta-L-lyxo-4-hexulose <=> UDP-2-acetamido-2,6-dideoxy-beta-L-talose. UDP-2-acetamido-2,6-dideoxy-beta-L-lyxo-4-hexulose + NADPH + H+ <=> UDP-2-acetamido-2,6-dideoxy-beta-L-talose + NADP+ (R12552, EC 1.1.1.367). Catalysed by UDP-2-acetamido-2,6-beta-L-arabino-hexul-4-ose reductase: AN401_12710.
(4) UDP-2-acetamido-2,6-dideoxy-beta-L-talose <=> UDP-N-acetyl-beta-L-fucosamine (R10676, EC 5.1.3.28). Catalysed by UDP-N-acetyl-L-fucosamine synthase: AN401_12705.

Reaction sequence 58
(1) GMP <=> Guanosine. GMP + H2O <=> Guanosine + Orthophosphate (R01227, EC 3.1.3.5). Catalysed by 5'-nucleotidase: AN401_05625; 5'-nucleotidase: AN401_08595; 5'/3'-nucleotidase: AN401_15680.
(2) Guanosine <=> Guanine. Guanosine + Orthophosphate <=> Guanine + alpha-D-Ribose 1-phosphate (R02147, EC 2.4.2.1). Catalysed by purine-nucleoside phosphorylase: deoD; purine-nucleoside/S-methyl-5'-thioadenosine phosphorylase / adenosine deaminase: AN401_02865; purine/pyrimidine-nucleoside phosphorylase: AN401_10335.
(3) Guanine <=> Xanthine. Guanine + H2O <=> Xanthine + Ammonia (R01676, EC 3.5.4.3). Catalysed by guanine deaminase: AN401_01745.
(4) Xanthine <=> Urate. Reaction R02103 (AN401_01730, AN401_01735), as in step 7 of reaction sequence 34.

Reaction sequence 59
(1) Ectoine <=> N(alpha)-Acetyl-L-2,4-diaminobutyrate. Ectoine + H2O <=> N(alpha)-Acetyl-L-2,4-diaminobutyrate (R09800, EC 3.5.4.44). Catalysed by ectoine hydrolase: AN401_02320, AN401_02345.
(2) N(alpha)-Acetyl-L-2,4-diaminobutyrate <=> L-2,4-Diaminobutanoate. N(alpha)-Acetyl-L-2,4-diaminobutyrate + H2O <=> L-2,4-Diaminobutanoate + Acetate (R09801, EC 3.5.1.125). Catalysed by N2-acetyl-L-2,4-diaminobutanoate deacetylase: AN401_02315.
(3) L-2,4-Diaminobutanoate <=> L-Aspartate 4-semialdehyde. Reaction R06977 (AN401_08180, AN401_02300), as in step 3 of reaction sequence 38.
(4) L-Aspartate 4-semialdehyde <=> L-Aspartate. L-Aspartate 4-semialdehyde + NAD+ + H2O <=> L-Aspartate + NADH + H+ (R09805, EC 1.2.1.-). Catalysed by aspartate-semialdehyde dehydrogenase: AN401_02305.

Reaction sequence 60
(1) 3-Phospho-D-glycerate <=> 3-Phosphonooxypyruvate. 3-Phospho-D-glycerate + NAD+ <=> 3-Phosphonooxypyruvate + NADH + H+ (R01513, EC 1.1.1.95). Catalysed by D-3-phosphoglycerate dehydrogenase / 2-oxoglutarate reductase: AN401_06460, AN401_08540.
(2) 3-Phosphonooxypyruvate <=> O-Phospho-L-serine. O-Phospho-L-serine + 2-Oxoglutarate <=> 3-Phosphonooxypyruvate + L-Glutamate (R04173, EC 2.6.1.52). Catalysed by phosphoserine aminotransferase: AN401_11920.
(3) O-Phospho-L-serine <=> L-Serine. O-Phospho-L-serine + H2O <=> L-Serine + Orthophosphate (R00582, EC 3.1.3.3). Catalysed by phosphoserine phosphatase: AN401_03250.

Reaction sequence 61
(1) Chorismate <=> Prephenate (R01715, EC 5.4.99.5). Catalysed by chorismate mutase / prephenate dehydratase: AN401_14285; chorismate mutase / prephenate dehydrogenase: tyrA (AN401_14290).
(2) Prephenate <=> Phenylpyruvate. Prephenate <=> Phenylpyruvate + H2O + CO2 (R01373, EC 4.2.1.51). Catalysed by chorismate mutase / prephenate dehydratase: AN401_14285.
(3) Phenylpyruvate <=> L-Phenylalanine. L-Phenylalanine + 2-Oxoglutarate <=> Phenylpyruvate + L-Glutamate (R00694, EC 2.6.1.57, 2.6.1.9). Catalysed by histidinol-phosphate aminotransferase: AN401_09525, AN401_11915; aromatic-amino-acid transaminase: AN401_09565.

Reaction sequence 62
(1) L-Glutamate <=> L-Glutamyl 5-phosphate. ATP + L-Glutamate <=> ADP + L-Glutamyl 5-phosphate (R00239, EC 2.7.2.11). Catalysed by glutamate 5-kinase: AN401_13715.
(2) L-Glutamyl 5-phosphate <=> L-Glutamate 5-semialdehyde. L-Glutamate 5-semialdehyde + Orthophosphate + NADP+ <=> L-Glutamyl 5-phosphate + NADPH + H+ (R03313, EC 1.2.1.41). Catalysed by glutamate-5-semialdehyde dehydrogenase: AN401_13710.
(3) L-Glutamate 5-semialdehyde <=> (S)-1-Pyrroline-5-carboxylate. L-Glutamate 5-semialdehyde <=> (S)-1-Pyrroline-5-carboxylate + H2O (R03314). Non-enzymatic.
(4) (S)-1-Pyrroline-5-carboxylate <=> L-Proline. L-Proline + NADP+ <=> (S)-1-Pyrroline-5-carboxylate + NADPH + H+ (R01251, EC 1.5.1.2). Catalysed by pyrroline-5-carboxylate reductase: AN401_02205.

Reaction sequence 63
(1) alpha-D-Glucose <=> alpha-D-Glucose 6-phosphate. Reaction R01786 (AN401_08810, glk), as in step 1 of reaction sequence 11.
(2) alpha-D-Glucose 6-phosphate <=> D-Glucose 1-phosphate. D-Glucose 1-phosphate <=> alpha-D-Glucose 6-phosphate (R00959, EC 5.4.2.2). Catalysed by phosphoglucomutase: AN401_11490.
(3) D-Glucose 1-phosphate <=> UDP-glucose. UTP + D-Glucose 1-phosphate <=> Diphosphate + UDP-glucose (R00289, EC 2.7.7.9). Catalysed by UTP--glucose-1-phosphate uridylyltransferase: AN401_06615.

Reaction sequence 64
(1) Choline <=> Betaine aldehyde. Choline + Acceptor <=> Betaine aldehyde + Reduced acceptor (R01025, EC 1.1.99.1). Catalysed by choline dehydrogenase: AN401_04120, AN401_06970.
(2) Betaine aldehyde <=> Betaine. Betaine aldehyde + NAD+ + H2O <=> Betaine + NADH + 2 H+ (R02565, EC 1.2.1.8). Catalysed by betaine-aldehyde dehydrogenase: AN401_06975. Alternatively: Betaine aldehyde + NADP+ + H2O <=> Betaine + NADPH + 2 H+ (R02566, EC 1.2.1.8). Catalysed by betaine-aldehyde dehydrogenase: AN401_06975.

Reaction sequence 65
(1) Nitrate <=> Nitrite. Nitrite + Acceptor + H2O <=> Nitrate + Reduced acceptor (R00798, EC 1.7.99.-). Catalysed by assimilatory nitrate reductase catalytic subunit: AN401_02065; nitrate reductase (cytochrome): AN401_11350; nitrate reductase (cytochrome), electron transfer subunit: AN401_11335. Alternatively: 2 Ferrocytochrome + Nitrate <=> 2 Ferricytochrome + Nitrite + H2O (R03071, EC 1.9.6.1). Catalysed by nitrate reductase (cytochrome): AN401_11350.
(2) Nitrite <=> Ammonia. Ammonia + 3 NAD+ + 2 H2O <=> Nitrite + 3 NADH + 3 H+ (R00787, EC 1.7.1.15). Catalysed by nitrite reductase (NADH) large subunit: AN401_02050; nitrite reductase (NADH) small subunit: AN401_02045.

Reaction sequence 66
(1) Phosphatidate <=> CDP-diacylglycerol. CTP + Phosphatidate <=> Diphosphate + CDP-diacylglycerol (R01799, EC 2.7.7.41). Catalysed by phosphatidate cytidylyltransferase: AN401_12845.
(2) CDP-diacylglycerol <=> Phosphatidylserine. CDP-diacylglycerol + L-Serine <=> CMP + Phosphatidylserine (R01800, EC 2.7.8.8). Catalysed by CDP-diacylglycerol---serine O-phosphatidyltransferase: pssA (AN401_18555).
(3) Phosphatidylserine <=> Phosphatidylethanolamine. Phosphatidylserine <=> Phosphatidylethanolamine + CO2 (R02055, EC 4.1.1.65). Catalysed by phosphatidylserine decarboxylase: AN401_03555.

Reaction sequence 67
(1) Carbamoyl phosphate + L-Ornithine <=> L-Citrulline. Carbamoyl phosphate + L-Ornithine <=> Orthophosphate + L-Citrulline (R01398, EC 2.1.3.3). Catalysed by ornithine carbamoyltransferase: AN401_17835.
(2) L-Citrulline + L-Aspartate <=> N-(L-Arginino)succinate. ATP + L-Citrulline + L-Aspartate <=> AMP + Diphosphate + N-(L-Arginino)succinate (R01954, EC 6.3.4.5). Catalysed by argininosuccinate synthase: AN401_17830.
(3) N-(L-Arginino)succinate <=> L-Arginine + Fumarate. N-(L-Arginino)succinate <=> Fumarate + L-Arginine (R01086, EC 4.3.2.1). Catalysed by argininosuccinate lyase / amino-acid N-acetyltransferase: AN401_17825.

Reaction sequence 68
(1) UDP-N-acetyl-alpha-D-glucosamine <=> UDP-2-acetamido-4-dehydro-2,6-dideoxyglucose. UDP-N-acetyl-alpha-D-glucosamine <=> UDP-2-acetamido-4-dehydro-2,6-dideoxyglucose + H2O (R10266, EC 4.2.1.135). Catalysed by UDP-N-acetylglucosamine 4,6-dehydratase: AN401_12685.
(2) UDP-2-acetamido-4-dehydro-2,6-dideoxyglucose <=> UDP-2-acetamido-2,6-dideoxy-alpha-D-glucose. UDP-2-acetamido-4-dehydro-2,6-dideoxyglucose + NADPH + H+ <=> UDP-2-acetamido-2,6-dideoxy-alpha-D-glucose + NADP+ (R12556, EC 1.1.1.426). Catalysed by UDP-N-acetyl-alpha-D-quinovosamine dehydrogenase: AN401_12695. Alternatively: UDP-2-acetamido-4-dehydro-2,6-dideoxyglucose + NADH + H+ <=> UDP-2-acetamido-2,6-dideoxy-alpha-D-glucose + NAD+ (R12760, EC 1.1.1.426). Catalysed by UDP-N-acetyl-alpha-D-quinovosamine dehydrogenase: AN401_12695.

Reaction sequence 69
(1) L-Serine <=> O-Acetyl-L-serine. L-Serine + Acetyl-CoA <=> O-Acetyl-L-serine + CoA (R00586, EC 2.3.1.30). Catalysed by serine O-acetyltransferase: cysE (AN401_00920).
(2) O-Acetyl-L-serine + Hydrogen sulfide <=> L-Cysteine. O-Acetyl-L-serine + Hydrogen sulfide <=> L-Cysteine + Acetate (R00897, EC 2.5.1.47). Catalysed by cysteine synthase: AN401_03790.

Reaction sequence 70
(1) L-Glutamate <=> gamma-L-Glutamyl-L-cysteine. ATP + L-Glutamate + L-Cysteine <=> ADP + Orthophosphate + gamma-L-Glutamyl-L-cysteine (R00894, EC 6.3.2.2). Catalysed by glutamate---cysteine ligase: AN401_02850.
(2) gamma-L-Glutamyl-L-cysteine <=> Glutathione. ATP + gamma-L-Glutamyl-L-cysteine + Glycine <=> ADP + Orthophosphate + Glutathione (R00497, EC 6.3.2.3). Catalysed by glutathione synthase: AN401_05215.

Reaction sequence 71
(1) Anthranilate <=> Catechol. Anthranilate + Oxygen + NADH + H+ <=> Catechol + Ammonia + CO2 + NAD+ (R00823, EC 1.14.12.1). Catalysed by anthranilate 1,2-dioxygenase (deaminating, decarboxylating) large subunit: AN401_14635; anthranilate 1,2-dioxygenase (deaminating, decarboxylating) small subunit: AN401_14630; anthranilate 1,2-dioxygenase reductase component: antC (AN401_14625). Alternatively: Anthranilate + Oxygen + NADPH + H+ <=> Catechol + Ammonia + CO2 + NADP+ (R00825, EC 1.14.12.1). Catalysed by anthranilate 1,2-dioxygenase (deaminating, decarboxylating) large subunit: AN401_14635; anthranilate 1,2-dioxygenase (deaminating, decarboxylating) small subunit: AN401_14630; anthranilate 1,2-dioxygenase reductase component: antC.

Reaction sequence 72
(1) Acetyl-CoA <=> Acetyl phosphate. Acetyl-CoA + Orthophosphate <=> CoA + Acetyl phosphate (R00230, EC 2.3.1.8). Catalysed by phosphate acetyltransferase: AN401_03885.
(2) Acetyl phosphate <=> Acetate. ATP + Acetate <=> ADP + Acetyl phosphate (R00315, EC 2.7.2.1). Catalysed by acetate kinase: AN401_03890.

The pathway described above: Metabolic pathways - Zobellella denitrificans
KEGG pathway zdf01100
